sMtb_sbml_2 (erolkavvas/iEK1011_materials): Tyrosine metabolism
Organism: Mycobacterium tuberculosis H37Rv
5 reactions and 2 genes.

reaction | equation | compartment | EC | gene rule | PMID
R02521 | 3-(4-Hydroxyphenyl)pyruvate + Oxygen => CO2 + Homogentisate | cytoplasm | 1.13.11.27 | - | -
R02519 | Oxygen + Homogentisate => 4-Maleylacetoacetate | cytoplasm | 1.13.11.5 | - | -
R03181 | 4-Maleylacetoacetate <=> 4-Fumarylacetoacetate | cytoplasm | 5.2.1.2 | - | -
R01364 | H2O + 4-Fumarylacetoacetate => Fumarate + Acetoacetate | cytoplasm | 3.7.1.2 | - | -
R00734 | L-Glutamate + 3-(4-Hydroxyphenyl)pyruvate <=> 2-Oxoglutarate + L-Tyrosine | cytoplasm | 2.6.1.1, 2.6.1.2 | aspB [Rv3565] or aspC [Rv0337c] | -